Citric acid cycle in Helicobacter pylori Hp P 13
Subsystem of AGORA2 Helicobacter pylori Hp P 13, a genome-scale metabolic model of Helicobacter pylori Hp P 13, version 2.01. It holds 15 reactions and 16 genes.
Reactions are grouped by the subsystem they have in other AGORA2 strains.

- Citrate ⇌ cis-Aconitate + H2O in the cytoplasm. aconitase (half-reaction A, Citrate hydro-lyase) (EC 4.2.1.3), encoded by DV49_RS07775.
- cis-Aconitate + H2O ⇌ Isocitrate in the cytoplasm. aconitase (half-reaction B, Isocitrate hydro-lyase) (EC 4.2.1.3), encoded by DV49_RS07775.
- Isocitrate + NADP+ → 2-Oxoglutarate + CO2 + NADPH in the cytoplasm. Isocitrate Dehydrogenase (NADP) (EC 1.1.1.42), encoded by 992079.3.119_7.peg.
- CO2 + Reduced ferredoxin + Succinyl-CoA ⇌ 2-Oxoglutarate + CoA + Oxidized ferredoxin + H+ in the cytoplasm. 2-oxoglutarate synthase (rev) (EC 1.2.7.3), encoded by 992079.3.830_16.peg or 992079.3.831_14.peg or 992079.3.833_17.peg.
- Citrate + CoA + H+ ⇌ Acetyl-CoA + H2O + Oxaloacetate in the cytoplasm. Oxaloacetate synthase, reversible (EC 2.3.3.1, 2.3.3.3, 4.1.3.7), encoded by 992079.3.118.peg.
- FAD + L-malate ⇌ FADH2 + Oxaloacetate in the cytoplasm. (S)-Malate:FAD oxidoreductase (EC 1.1.5.4), encoded by DV49_RS03885 or WP_000061395.1.
- ITP(3-) + Oxaloacetate → CO2 + IDP(3-) + Phosphoenolpyruvate in the cytoplasm. ITP oxaloacetate carboxy lyase adding ITP phosphoenolpyruvate forming, irreversible, encoded by DV49_RS08085.
- FADH2 + Ubiquinone-8 ⇌ FAD + Ubiquinol-8 in the cytoplasm. succinate dehyrdogenase (EC 1.3.99.1), encoded by DV49_RS04375 and DV49_RS04370.
- Fumarate + Menaquinol 8 → Menaquinone 8 + Succinate in the cytoplasm. fumarate reductase (EC 1.3.99.1), encoded by 992079.3.297_22.peg or 992079.3.298_25.peg.
- L-malate + Menaquinone 8 → Menaquinol 8 + Oxaloacetate in the cytoplasm. Malate dehydrogenase (menaquinone 8 as acceptor) (EC 1.1.5.4), encoded by 992079.3.185_40.peg.
- FAD + Succinate ⇌ FADH2 + Fumarate in the cytoplasm. succinate dehydrogenase (EC 1.3.5.2), encoded by (unknown gene and DV49_RS04370 and DV49_RS04375) or WP_000705963.1.
- 2-Demethylmenaquinol 8 + Fumarate → 2-Demethylmenaquinone 8 + Succinate in the cytoplasm. fumarate reductase (EC 1.3.99.1), encoded by 992079.3.297_22.peg or 992079.3.298_25.peg.
- Fumarate + Ubiquinol-8 → Ubiquinone-8 + Succinate in the cytoplasm. fumarate reductase (EC 1.3.99.1), no gene assigned.
- Fumarate + H2O ⇌ L-malate in the cytoplasm. Fumarase (EC 4.2.1.2), encoded by 992079.3.1558_36.peg.
- L-malate + Ubiquinone-8 → Oxaloacetate + Ubiquinol-8 in the cytoplasm. Malate dehydrogenase (ubiquinone 8 as acceptor) (EC 1.1.5.4), encoded by 992079.3.185_40.peg.

Genes: DV49_RS07775, 992079.3.297_22.peg, 992079.3.298_25.peg, 992079.3.1558_36.peg, 992079.3.119_7.peg, DV49_RS03885, WP_000061395.1, 992079.3.185_40.peg, DV49_RS08085, 992079.3.118.peg, 992079.3.830_16.peg, 992079.3.831_14.peg, 992079.3.833_17.peg, DV49_RS04370, DV49_RS04375, WP_000705963.1